De Novo Triacylglycerol Biosynthesis TG(18:0/20:4(8Z,11Z,14Z,17Z)/18:3(9Z,12Z,15Z)) (SMP0018785, PW019660)

Organism: Homo sapiens
Category: Metabolite Pathway / Metabolic

Description
A triglyceride (TG, triacylglycerol, TAG, or triacylglyceride) is an ester derived from glycerol and three fatty acids. Triglycerides are the main constituents of body fat in humans and other animals, as well as vegetable fat. They are also present in the blood to enable the bidirectional transference of adipose fat and blood glucose from the liver, and are a major component of human skin oils. (Wikipedia) De novo biosynthesis of triglycerides is also known as the phosphatidic acid pathway, and it is mainly associated with the liver and adipose tissue. All membrane-localized enzymes are coloured dark green in the image. First, dihydroxyacetone phosphate (or glycerone phosphate) from glycolysis is used by the cytosolic enzyme glycerol-3-phosphate dehydrogenase [NAD(+)] to synthesize sn-glycerol 3-phosphate. Second, the mitochondrial outer membrane enzyme glycerol-3-phosphate acyltransferase esterifies an acyl-group to the sn-1 position of sn-glycerol 3-phosphate to form 1-acyl-sn-glycerol 3-phosphate (lysophosphatidic acid or LPA). The next three steps are localized to the endoplasmic reticulum membrane. The enzyme 1-acyl-sn-glycerol-3-phosphate acyltransferase converts LPA into phosphatidic acid (1,2-diacyl-sn-glycerol 3-phosphate) by esterifying an acyl-group to the sn-2 position of the glycerol backbone. Next, magnesium-dependent phosphatidate phosphatase catalyzes the conversion of phosphatidic acid into diacylglycerol. Last, the enzyme diacylglycerol O-acyltransferase synthesizes triacylglycerol from diacylglycerol and a fatty acyl-CoA.

Proteins
Glycerol-3-phosphate acyltransferase 1, mitochondrial (GPAM, Q9HCL2); Glycerol-3-phosphate dehydrogenase [NAD(+)], cytoplasmic (GPD1, P21695); 1-acyl-sn-glycerol-3-phosphate acyltransferase alpha (AGPAT1, Q99943); Diacylglycerol O-acyltransferase 1 (DGAT1, O75907); Phosphatidate phosphatase LPIN1 (LPIN1, Q14693)

Metabolites
Coenzyme A; DG(18:0/20:4(8Z,11Z,14Z,17Z)/0:0); Dihydroxyacetone phosphate; Eicosatetraenoyl-CoA; Glycerol 3-phosphate; Hydrogen Ion; LPA(18:0/0:0); NAD; NADH; PA(18:0/20:4(8Z,11Z,14Z,17Z)); Phosphate; Stearoyl-CoA; TG(18:0/20:4(8Z,11Z,14Z,17Z)/18:3(9Z,12Z,15Z)); Water; alpha-Linolenoyl-CoA

Reactions
1. NADH + Dihydroxyacetone phosphate + Hydrogen Ion => NAD + Glycerol 3-phosphate; enzyme: Glycerol-3-phosphate dehydrogenase [NAD(+)], cytoplasmic (GPD1)
2. Stearoyl-CoA + Glycerol 3-phosphate => Coenzyme A + LPA(18:0/0:0); enzyme: Glycerol-3-phosphate acyltransferase 1, mitochondrial (GPAM)
3. LPA(18:0/0:0) + Eicosatetraenoyl-CoA => Coenzyme A + PA(18:0/20:4(8Z,11Z,14Z,17Z)); enzyme: 1-acyl-sn-glycerol-3-phosphate acyltransferase alpha (AGPAT1)
4. Water + PA(18:0/20:4(8Z,11Z,14Z,17Z)) => DG(18:0/20:4(8Z,11Z,14Z,17Z)/0:0) + Phosphate; enzyme: Phosphatidate phosphatase LPIN1 (LPIN1)
5. DG(18:0/20:4(8Z,11Z,14Z,17Z)/0:0) + alpha-Linolenoyl-CoA => Coenzyme A + TG(18:0/20:4(8Z,11Z,14Z,17Z)/18:3(9Z,12Z,15Z)); enzyme: Diacylglycerol O-acyltransferase 1 (DGAT1)

Linked pathways
Glycolysis via Dihydroxyacetone phosphate

References
PMID 18238778, PMID 21873652, PMID 16214399, PMID 8944226, PMID 24549054, PMID 7772607, PMID 14702039, PMID 17974005